Biotin metabolism in Dysgonomonas gadei ATCC BAA-286
Subsystem of 742766.3 (emmamglass/ProbioticsAndWomensHealth), a genome-scale metabolic model of Dysgonomonas gadei ATCC BAA-286. It holds 3 reactions and 2 genes.
The model file names no subsystems; reactions are grouped by the subsystem or pathway that their identifiers have in BiGG, VMH, KEGG or MetaCyc, so a group may be only a fragment of its pathway.
The model names genes by KEGG entries, such as dys:G7050_02040. These are probably homologs, not this organism's own genes.

1. 6-Carboxyhexanoyl-Coa:L-Alanine C-Carboxyhexanoyltransferase (Decarboxylating) (rxn02297_c), EC 2.3.1.47
   Pimeloyl-CoA + L-Alanine + H+ <-> 8-Amino-7-oxononanoate + CoA + CO2  (cytosol)
   Genes: dys:G7050_02040

2. Biotin:CoA ligase (AMP-forming) (rxn00792_c), EC 6.2.1.11, 6.3.4.10, 6.3.4.11
   BIOT + ATP -> Biotinyl-5-AMP + PPi  (cytosol)
   Genes: boa:Bovatus_02302

3. Biotinyl-5'-AMP:apo-[carboxylase] ligase (AMP-forming) (rxn06864_c), EC 6.3.4.10, 6.3.4.11, 6.3.4.15
   Apo-[carboxylase] + Biotinyl-5-AMP <-> Holo-[carboxylase] + AMP + 2 H+  (cytosol)
   Genes: boa:Bovatus_02302

Genes: dys:G7050_02040, boa:Bovatus_02302